One subsystem of Path2Models BMID000000140457, a genome-scale metabolic model of Clavibacter michiganensis subsp. sepedonicus (strain ATCC 33113 / JCM 9667): 25 reactions and 16 genes.
The model assigns no subsystems; reactions are grouped by the KEGG pathway of their KEGG reaction, so a group may be only a fragment of its pathway. Arrows are two-way because the pipeline did not curate directions.

1. alpha-D-Glucose 1-phosphate 1,6-phosphomutase, EC 5.4.2.10, 5.4.2.2, 5.4.2.5, 5.4.2.6, 5.4.2.8
   alpha-D-glucose 6-phosphate(2-) ⇌ alpha-D-glucose 1-phosphate(2-)  (intracellular)
   Genes: pgm [CMS_0426]

2. UTP:alpha-D-glucose-1-phosphate uridylyltransferase, EC 2.7.7.9
   H(+) + diphosphate(3-) + UDP-D-glucose(2-) ⇌ H(+) + UTP (3-) + alpha-D-glucose 1-phosphate(2-)  (intracellular)
   Genes: galU [CMS_0042]

3. UDP-glucose:alpha-D-galactose-1-phosphate uridylyltransferase, EC 2.7.7.12
   alpha-D-galactose 1-phosphate(2-) + UDP-D-glucose(2-) ⇌ alpha-D-glucose 1-phosphate(2-) + UDP-alpha-D-galactose  (intracellular)
   Genes: galT [CMS_0581]

4. UDP-glucose 4-epimerase, EC 5.1.3.2
   UDP-D-glucose(2-) ⇌ UDP-alpha-D-galactose  (intracellular)
   Genes: galE [CMS_0644] or CMS_RS12315 [CMS_2497]

5. UTP:alpha-D-galactose-1-phosphate uridylyltransferase, EC 2.7.7.10
   H(+) + diphosphate(3-) + UDP-alpha-D-galactose ⇌ H(+) + UTP (3-) + alpha-D-galactose 1-phosphate(2-)  (intracellular)
   Genes: galT [CMS_0581]

6. ATP:D-galactose 1-phosphotransferase, EC 2.7.1.6
   H(+) + alpha-D-galactose 1-phosphate(2-) + ADP ⇌ ATP + D-galactopyranose  (intracellular)
   Genes: galK [CMS_0582]

7. R03634, EC 3.2.1.22
   raffinose + D-galactopyranose ⇌ stachyose + H2O  (intracellular)
   Genes: CMS_RS04465 [CMS_0891]

8. Stachyose fructohydrolase, EC 3.2.1.26
   stachyose + H2O ⇌ beta-D-fructofuranose + manninotriose  (intracellular)
   Genes: CMS_RS04695 [CMS_0938]

9. R05549, EC 3.2.1.22
   melibiose + D-galactopyranose ⇌ manninotriose + H2O  (intracellular)
   Genes: CMS_RS04465 [CMS_0891]

10. sucrose glucohydrolase, EC 3.2.1.10, 3.2.1.20, 3.2.1.26, 3.2.1.48
   sucrose + H2O ⇌ beta-D-fructofuranose + D-glucopyranose  (intracellular)
   Genes: CMS_RS12890 [CMS_2611]

11. Raffinose fructohydrolase, EC 3.2.1.26
   H2O + raffinose ⇌ melibiose + beta-D-fructofuranose  (intracellular)
   Genes: CMS_RS04695 [CMS_0938]

12. melibiose galactohydrolase, EC 3.2.1.20, 3.2.1.22
   melibiose + H2O ⇌ D-glucopyranose + D-galactopyranose  (intracellular)
   Genes: CMS_RS04465 [CMS_0891]

13. Raffinose galactohydrolase, EC 3.2.1.22
   H2O + raffinose ⇌ sucrose + D-galactopyranose  (intracellular)
   Genes: CMS_RS04465 [CMS_0891]

14. Galactosylglycerol galactohydrolase, EC 3.2.1.22
   H2O + 3-beta-D-galactosyl-sn-glycerol ⇌ alditol + D-galactopyranose  (intracellular)
   Genes: CMS_RS04465 [CMS_0891]

15. Epimelibiose galactohydrolase, EC 3.2.1.22
   H2O + Epimelibiose ⇌ D-mannopyranose + D-galactopyranose  (intracellular)
   Genes: CMS_RS04465 [CMS_0891]

16. Melibiitol galactohydrolase, EC 3.2.1.22
   H2O + 1-O-β-D-glucopyranosyl-D-mannitol ⇌ D-glucitol + D-galactopyranose  (intracellular)
   Genes: CMS_RS04465 [CMS_0891]

17. 3-O-alpha-D-Galactosyl-1D-myo-inositol galactohydrolase, EC 3.2.1.22
   H2O + alpha-D-galactosyl-(1->3)-1D-myo-inositol ⇌ myo-inositol + D-galactopyranose  (intracellular)
   Genes: CMS_RS04465 [CMS_0891]

18. Lactose galactohydrolase, EC 3.2.1.108, 3.2.1.23
   H2O + lactose ⇌ D-galactopyranose + alpha-D-glucose  (intracellular)
   Genes: CMS_RS05515 [CMS_1112]

19. ATP:alpha-D-glucose 6-phosphotransferase, EC 2.7.1.1, 2.7.1.2
   H(+) + alpha-D-glucose 6-phosphate(2-) + ADP ⇌ ATP + alpha-D-glucose  (intracellular)
   Genes: CMS_RS06700 [CMS_1355] or CMS_RS09080 [CMS_1830] or ppgK [CMS_1614] or ppgK [CMS_3089]

20. alpha-D-Glucose 6-phosphate phosphohydrolase, EC 3.1.3.9
   H2O + alpha-D-glucose 6-phosphate(2-) ⇌ phosphate + alpha-D-glucose  (intracellular)
   Genes: CMS_RS06700 [CMS_1355] or ppgK [CMS_1614] or CMS_RS09080 [CMS_1830] or ppgK [CMS_3089]

21. Galactan galactohydrolase, EC 3.2.1.23
   H2O + galactan ⇌ galactan + D-galactopyranose  (intracellular)
   Genes: CMS_RS05515 [CMS_1112] or CMS_RS12680 [CMS_2571] or CMS_RS13180 [CMS_2675]

22. UTP:D-Tagatose 6-phosphate 1-phosphotransferase, EC 2.7.1.11
   2 H(+) + D-tagatose 1,6-bisphosphate + UDP ⇌ UTP (3-) + D-tagatofuranose 6-phosphate(2-)  (intracellular)
   Genes: CMS_RS13960 [CMS_2832]

23. ATP:D-tagatose-6-phosphate 1-phosphotransferase, EC 2.7.1.11, 2.7.1.144, 2.7.1.145, 2.7.1.56
   H(+) + D-tagatose 1,6-bisphosphate + ADP ⇌ ATP + D-tagatofuranose 6-phosphate(2-)  (intracellular)
   Genes: CMS_RS13960 [CMS_2832]

24. CTP:D-Tagatose 6-phosphate 1-phosphotransferase, EC 2.7.1.11
   2 H(+) + D-tagatose 1,6-bisphosphate + CDP ⇌ CTP(3-) + D-tagatofuranose 6-phosphate(2-)  (intracellular)
   Genes: CMS_RS13960 [CMS_2832]

25. ITP:D-Tagatose 6-phosphate 1-phosphotransferase, EC 2.7.1.11
   2 H(+) + D-tagatose 1,6-bisphosphate + IDP ⇌ ITP(3-) + D-tagatofuranose 6-phosphate(2-)  (intracellular)
   Genes: CMS_RS13960 [CMS_2832]

Subsystem: Galactose metabolism